MEintmetabat283Balanced (celawson87/reverseEcology): Reactions with no subsystem
Organism: an organism or community that the file does not name
6 reactions and 11 genes.

- ATP + UDP-N-acetylmuramoyl-L-alanyl-D-gamma-glutamyl-meso-2-6-diaminopimelate + Ala-Ala -> H+ + Phosphate + ADP + UDP-N-acetylmuramoyl-L-alanyl-D-glutamyl-6-carboxy-L-lysyl-D-alanyl- D-alanine in the cytoplasm. UDP-N-acetylmuramoyl-L-alanyl-D-glutamyl-meso-2,6- (EC 6.3.2.10, 6.3.2.15), encoded by kb|g.236091.CDS.422.
- H2O [cytoplasm] + ATP [cytoplasm] + Spermidine [extracellular] -> H+ [cytoplasm] + Phosphate [cytoplasm] + ADP [cytoplasm] + Spermidine [cytoplasm]. Spermidine-ABC transport (EC 3.6.3.31), encoded by kb|g.236091.CDS.564 and kb|g.236091.CDS.705 and kb|g.236091.CDS.565 and kb|g.236091.CDS.702 and kb|g.236091.CDS.703 and kb|g.236091.CDS.704 and kb|g.236091.CDS.566.
- D-mannose-6-phosphate <-> D-fructose-6-phosphate in the cytoplasm. D-Mannose-6-phosphate ketol-isomerase (EC 5.3.1.8), encoded by kb|g.236091.CDS.511.
- ATP + DKH <-> ADP + DKHP in the cytoplasm. ATP:5-dehydro-2-deoxy-D-gluconate 6-phosphotransferase (EC 2.7.1.92), encoded by unknown gene and kb|g.236091.CDS.612.
- H+ [extracellular] + Cytosine [extracellular] <-> H+ [cytoplasm] + Cytosine [cytoplasm]. cytosine transport in via proton symport, encoded by kb|g.236091.CDS.462.
- H2O [cytoplasm] + ATP [cytoplasm] + Putrescine [extracellular] -> H+ [cytoplasm] + Phosphate [cytoplasm] + ADP [cytoplasm] + Putrescine [cytoplasm]. Putrescine-ABC transport (EC 3.6.3.31), encoded by kb|g.236091.CDS.564 and kb|g.236091.CDS.705 and kb|g.236091.CDS.565 and kb|g.236091.CDS.702 and kb|g.236091.CDS.703 and kb|g.236091.CDS.704 and kb|g.236091.CDS.566.